SRR9220350.asm1 (Gibbons-Lab/2021_microbiome_course_data): Lipid Metabolism
Organism: an organism or community that the file does not name
8 reactions and 7 genes.
The model file names no subsystems; reactions are grouped by the subsystem or pathway that their identifiers have in BiGG, VMH, KEGG or MetaCyc, so a group may be only a fragment of its pathway.

- Dihydroxyacetone phosphate + H2O → Dihydroxyacetone + Phosphate in the cytosol. Alkaline phosphatase, encoded by k141_44_11.
- ATP + (R)-Glycerate → 3-Phospho-D-glycerate + ADP + H+ in the cytosol. Glycerate kinase, encoded by k141_160_91 or k141_188_24.
- Sn-Glycero-3-phosphocholine + H2O → Choline + Glycerol 3-phosphate + H+ in the extracellular space. Glycerophosphodiester phosphodiesterase (Glycerophosphocholine), encoded by k141_114_36 or k141_14_20.
- Glycerophosphoglycerol + H2O → Glycerol 3-phosphate + Glycerol + H+ in the extracellular space. Glycerophosphodiester phosphodiesterase (Glycerophosphoethanolamine), encoded by k141_114_36 or k141_14_20.
- Glycerophosphoserine + H2O → Glycerol 3-phosphate + H+ + L-Serine in the extracellular space. Glycerophosphodiester phosphodiesterase (Glycerophosphoserine), encoded by k141_114_36 or k141_14_20.
- Glycerophosphoglycerol [extracellular space] + H2O [cytosol] → Glycerol 3-phosphate [cytosol] + Glycerol [cytosol] + H+ [cytosol]. Glycerophosphodiester phosphodiesterase (Glycerophosphoglycerol), encoded by k141_114_36 or k141_14_20.
- ATP + Glycerol → ADP + Glycerol 3-phosphate + H+ in the cytosol. Glycerol kinase (reversible), encoded by k141_147_42.
- H2O + Nicotinamide adenine dinucleotide ⇌ AMP + NMN + 2 H+ in the cytosol. NAD diphosphatase, peroxisomal, encoded by k141_54_7.

Genes: k141_44_11, k141_160_91, k141_188_24, k141_147_42, k141_114_36, k141_14_20, k141_54_7